# Metabolic pathways - Mycobacterium tuberculosis variant bovis BCG Tokyo 172 (part 3 of 8)
KEGG pathway mbt01100
Organism: Mycobacterium tuberculosis variant bovis BCG Tokyo 172 (Prokaryotes > Bacteria > Actinomycetota > Mycobacterium)
Derived from the reference map by orthology, which does not show that the pathway is active here.

Methylcitrate cycle (module M00982, complete in this genome):
4. (Z)-But-2-ene-1,2,3-tricarboxylate <=> (2S,3R)-3-Hydroxybutane-1,2,3-tricarboxylate. (2S,3R)-3-Hydroxybutane-1,2,3-tricarboxylate <=> (Z)-But-2-ene-1,2,3-tricarboxylate + H2O (R04425, EC 4.2.1.99). Catalysed by aconitate hydratase A / 2-methylisocitrate dehydratase: acn.
5. (2S,3R)-3-Hydroxybutane-1,2,3-tricarboxylate <=> Succinate. (2S,3R)-3-Hydroxybutane-1,2,3-tricarboxylate <=> Pyruvate + Succinate (R00409, EC 4.1.3.30). Catalysed by isocitrate/methylisocitrate lyase: icl (JTY_0477), aceA (JTY_1938).
6. Succinate <=> Fumarate. Reaction R02164 (sdhA, JTY_0254, sdhB, sdhC_1, sdhC_2, sdhC_3, sdhD_1, sdhD_2, sdhD_3, frdA, frdB, frdC, frdD), as in step 8 of module M00009.
7. Fumarate <=> (S)-Malate. Reaction R01082 (fumC), as in step 9 of module M00009.
8. (S)-Malate <=> Oxaloacetate. Reaction R00342 (mdh), as in step 10 of module M00009. Alternatively: Reaction R00361 (mqo), as in step 10 of module M00009.

Pyrimidine deoxyribonucleotide biosynthesis, UDP => dTTP (module M00938, complete in this genome):
1. UDP <=> dUDP. Reaction R02018 (nrdZ, nrdE, nrdB, nrdF, nrdF2), as in step 7 of module M00053.
2. dUDP <=> dUTP. Reaction R02331 (ndkA), as in step 8 of module M00053.
3. dUTP <=> dUMP. dUTP + H2O <=> dUMP + Diphosphate (R02100, EC 3.6.1.23). Catalysed by dUTP diphosphatase: dut (JTY_2704).
4. dUMP <=> dTMP. dUMP + 5,10-Methylenetetrahydrofolate <=> Dihydrofolate + dTMP (R02101, EC 2.1.1.45). Catalysed by thymidylate synthase: thyA (JTY_2775). Alternatively: 5,10-Methylenetetrahydrofolate + dUMP + NADPH + H+ <=> Tetrahydrofolate + dTMP + NADP+ (R06613, EC 2.1.1.148). Catalysed by thymidylate synthase (FAD): thyX (JTY_2764).
5. dTMP <=> dTDP. ATP + dTMP <=> ADP + dTDP (R02094, EC 2.7.4.9). Catalysed by dTMP kinase: tmk (JTY_3272).
6. dTDP <=> dTTP. ATP + dTDP <=> ADP + dTTP (R02093, EC 2.7.4.6). Catalysed by nucleoside-diphosphate kinase: ndkA.

UDP-MurNAc biosynthesis, Fru-6P => UDP-MurNAc (module M00995, complete in this genome):
1. D-Fructose 6-phosphate <=> D-Glucosamine 6-phosphate. L-Glutamine + D-Fructose 6-phosphate <=> L-Glutamate + D-Glucosamine 6-phosphate (R00768, EC 2.6.1.16). Catalysed by glutamine---fructose-6-phosphate transaminase (isomerizing): glmS (JTY_3502).
2. D-Glucosamine 6-phosphate <=> alpha-D-Glucosamine 1-phosphate. alpha-D-Glucosamine 1-phosphate <=> D-Glucosamine 6-phosphate (R02060, EC 5.4.2.10). Catalysed by phosphoglucosamine mutase: mrsA (JTY_3507).
3. alpha-D-Glucosamine 1-phosphate <=> N-Acetyl-alpha-D-glucosamine 1-phosphate. Acetyl-CoA + alpha-D-Glucosamine 1-phosphate <=> CoA + N-Acetyl-alpha-D-glucosamine 1-phosphate (R05332, EC 2.3.1.157). Catalysed by bifunctional UDP-N-acetylglucosamine pyrophosphorylase / glucosamine-1-phosphate N-acetyltransferase: glmU (JTY_1047).
4. N-Acetyl-alpha-D-glucosamine 1-phosphate <=> UDP-N-acetyl-alpha-D-glucosamine. UTP + N-Acetyl-alpha-D-glucosamine 1-phosphate <=> Diphosphate + UDP-N-acetyl-alpha-D-glucosamine (R00416, EC 2.7.7.23). Catalysed by bifunctional UDP-N-acetylglucosamine pyrophosphorylase / glucosamine-1-phosphate N-acetyltransferase: glmU.
5. UDP-N-acetyl-alpha-D-glucosamine <=> UDP-N-acetyl-3-(1-carboxyvinyl)-D-glucosamine. Phosphoenolpyruvate + UDP-N-acetyl-alpha-D-glucosamine <=> UDP-N-acetyl-3-(1-carboxyvinyl)-D-glucosamine + Orthophosphate (R00660, EC 2.5.1.7). Catalysed by UDP-N-acetylglucosamine 1-carboxyvinyltransferase: murA (JTY_1350).
6. UDP-N-acetyl-3-(1-carboxyvinyl)-D-glucosamine <=> UDP-N-acetylmuramate. UDP-N-acetylmuramate + NAD+ <=> UDP-N-acetyl-3-(1-carboxyvinyl)-D-glucosamine + NADH + H+ (R03191, EC 1.3.1.98). Catalysed by UDP-N-acetylmuramate dehydrogenase: murB (JTY_0493). Alternatively: UDP-N-acetylmuramate + NADP+ <=> UDP-N-acetyl-3-(1-carboxyvinyl)-D-glucosamine + NADPH + H+ (R03192, EC 1.3.1.98). Catalysed by UDP-N-acetylmuramate dehydrogenase: murB.

Glyoxylate cycle (module M00012, complete in this genome):
1. Acetyl-CoA + Oxaloacetate <=> Citrate. Reaction R00351 (citA, gltA, gltA1), as in step 1 of module M00009.
2. Citrate <=> cis-Aconitate. Reaction R01325 (acn), as in step 2 of module M00009.
3. cis-Aconitate <=> Isocitrate. Reaction R01900 (acn), as in step 2 of module M00009.
4. Isocitrate <=> Glyoxylate. Isocitrate <=> Succinate + Glyoxylate (R00479, EC 4.1.3.1). Catalysed by isocitrate/methylisocitrate lyase: icl, aceA.
5. Acetyl-CoA + Glyoxylate <=> (S)-Malate. (S)-Malate + CoA <=> Acetyl-CoA + H2O + Glyoxylate (R00472, EC 2.3.3.9). Catalysed by malate synthase: glcB (JTY_1856).
6. (S)-Malate <=> Oxaloacetate. Reaction R00342 (mdh), as in step 10 of module M00009.

Ornithine-ammonia cycle (module M00978, complete in this genome):
1. Ammonia <=> L-Glutamine. ATP + L-Glutamate + Ammonia <=> ADP + Orthophosphate + L-Glutamine (R00253, EC 6.3.1.2). Catalysed by glutamine synthetase: glnA3 (JTY_1899), glnA1 (JTY_2231), glnA2 (JTY_2233), glnA4 (JTY_2877).
2. L-Glutamine <=> Carbamoyl phosphate. 2 ATP + L-Glutamine + HCO3- + H2O <=> 2 ADP + Orthophosphate + L-Glutamate + Carbamoyl phosphate (R00575, EC 6.3.5.5). Catalysed by carbamoyl-phosphate synthase large subunit: carB (JTY_1420); carbamoyl-phosphate synthase small subunit: carA (JTY_1419).
3. Carbamoyl phosphate <=> L-Citrulline. Carbamoyl phosphate + L-Ornithine <=> Orthophosphate + L-Citrulline (R01398, EC 2.1.3.3). Catalysed by ornithine carbamoyltransferase: argF (JTY_1670).
4. L-Citrulline <=> N-(L-Arginino)succinate. ATP + L-Citrulline + L-Aspartate <=> AMP + Diphosphate + N-(L-Arginino)succinate (R01954, EC 6.3.4.5). Catalysed by argininosuccinate synthase: argG (JTY_1672).
5. N-(L-Arginino)succinate <=> L-Arginine. N-(L-Arginino)succinate <=> Fumarate + L-Arginine (R01086, EC 4.3.2.1). Catalysed by argininosuccinate lyase: argH (JTY_1673).
6. L-Arginine <=> CO2 + Ammonia. L-Arginine + 2 H2O <=> L-Ornithine + CO2 + 2 Ammonia (R13308, EC 3.5.3.27). Catalysed by arginine dihydrolase: JTY_2338.

Mycolic acid biosynthesis, meromycolic acid + alpha-carboxyacyl-CoA + trehalose => TMM => TDM/mAGP/GMM (module M00887, complete in this genome):
1. Very-long-chain acyl-CoA <=> Very-long-chain alpha-carboxyacyl-CoA. ATP + Very-long-chain acyl-CoA + HCO3- <=> ADP + Orthophosphate + Very-long-chain alpha-carboxyacyl-CoA (R13256, EC 6.4.1.-). Catalysed by acetyl-CoA/propionyl-CoA/long-chain acyl-CoA carboxylase, biotin carboxylase, biotin carboxyl carrier protein: accA3; long-chain acyl-CoA carboxylase carboxyl transferase subunit: accD4 (JTY_3863); propionyl-CoA/long-chain acyl-CoA carboxylase carboxyl transferase subunit: accD5 (JTY_3305); acyl-CoA carboxylase epsilon subunit: JTY_3306.
2. New starting compound: Meromycolic acid <=> Meromycoloyl-[acp Pks13]. ATP + Meromycolic acid + Acyl-carrier protein <=> AMP + Diphosphate + Meromycoloyl-[acp Pks13] (R13274, EC 6.2.1.-). Catalysed by fatty acyl-AMP ligase FadD32: fadD32 (JTY_3865).
3. Meromycoloyl-[acp Pks13] + Very-long-chain alpha-carboxyacyl-CoA + alpha,alpha-Trehalose <=> Trehalose mycolic-beta-ketoester. Meromycoloyl-[acp] + Very-long-chain alpha-carboxyacyl-CoA + alpha,alpha-Trehalose <=> Trehalose mycolic-beta-ketoester + CoA + CO2 + Acyl-carrier protein (R13275). Catalysed by polyketide synthase 13: pks13 (JTY_3864).
4. Trehalose mycolic-beta-ketoester <=> Trehalose monomycolate. Trehalose monomycolate + NADP+ <=> Trehalose mycolic-beta-ketoester + NADPH + H+ (R13276). Catalysed by mycolic acid reductase: JTY_2523.
5. Trehalose monomycolate <=> Trehalose dimycolate. 2 Trehalose monomycolate <=> alpha,alpha-Trehalose + Trehalose dimycolate (R13277, EC 2.3.1.122). Catalysed by diacylglycerol O-acyltransferase / trehalose O-mycolyltransferase / mycolyltransferase Ag85: fbpC (JTY_0133), fbpB (JTY_1907), fbpA (JTY_3868).
6. From the product of step 4: Trehalose monomycolate <=> mAGP. Trehalose monomycolate + AGP <=> alpha,alpha-Trehalose + mAGP (R13278, EC 2.3.1.-). Catalysed by diacylglycerol O-acyltransferase / trehalose O-mycolyltransferase / mycolyltransferase Ag85: fbpC, fbpB, fbpA.
7. From the product of step 4: Trehalose monomycolate + D-Glucose <=> Glucose monomycolate. Trehalose monomycolate + D-Glucose <=> alpha,alpha-Trehalose + Glucose monomycolate (R13280, EC 2.3.1.-). Catalysed by diacylglycerol O-acyltransferase / trehalose O-mycolyltransferase / mycolyltransferase Ag85: fbpC, fbpB, fbpA.

Ornithine biosynthesis, glutamate => ornithine (module M00028, complete in this genome):
1. L-Glutamate <=> N-Acetyl-L-glutamate. Acetyl-CoA + L-Glutamate <=> CoA + N-Acetyl-L-glutamate (R00259, EC 2.3.1.1). Catalysed by amino-acid N-acetyltransferase: JTY_2757; glutamate N-acetyltransferase / amino-acid N-acetyltransferase: argJ (JTY_1667); N-acetylglutamate synthase: JTY_0437.
2. N-Acetyl-L-glutamate <=> N-Acetyl-L-glutamate 5-phosphate. ATP + N-Acetyl-L-glutamate <=> ADP + N-Acetyl-L-glutamate 5-phosphate (R02649, EC 2.7.2.8). Catalysed by acetylglutamate kinase: argB (JTY_1668).
3. N-Acetyl-L-glutamate 5-phosphate <=> N-Acetyl-L-glutamate 5-semialdehyde. N-Acetyl-L-glutamate 5-semialdehyde + Orthophosphate + NADP+ <=> N-Acetyl-L-glutamate 5-phosphate + NADPH + H+ (R03443, EC 1.2.1.38). Catalysed by N-acetyl-gamma-glutamyl-phosphate reductase: argC (JTY_1666).
4. N-Acetyl-L-glutamate 5-semialdehyde <=> N-Acetylornithine. N-Acetylornithine + 2-Oxoglutarate <=> N-Acetyl-L-glutamate 5-semialdehyde + L-Glutamate (R02283, EC 2.6.1.11). Catalysed by acetylornithine/N-succinyldiaminopimelate aminotransferase: argD.
5. N-Acetylornithine <=> L-Ornithine. N-Acetylornithine + L-Glutamate <=> L-Ornithine + N-Acetyl-L-glutamate (R02282, EC 2.3.1.35). Catalysed by glutamate N-acetyltransferase / amino-acid N-acetyltransferase: argJ.

Guanine ribonucleotide biosynthesis, IMP => GDP,GTP (module M00050, complete in this genome):
1. IMP <=> Xanthosine 5'-phosphate. IMP + NAD+ + H2O <=> Xanthosine 5'-phosphate + NADH + H+ (R01130, EC 1.1.1.205). Catalysed by IMP dehydrogenase: guaB3 (JTY_3480), guaB2 (JTY_3481).
2. Xanthosine 5'-phosphate <=> GMP. ATP + Xanthosine 5'-phosphate + Ammonia <=> AMP + Diphosphate + GMP (R01230, EC 6.3.5.2). Catalysed by GMP synthase (glutamine-hydrolysing): guaA (JTY_3466). Alternatively: ATP + Xanthosine 5'-phosphate + L-Glutamine + H2O <=> AMP + Diphosphate + GMP + L-Glutamate (R01231, EC 6.3.5.2). Catalysed by GMP synthase (glutamine-hydrolysing): guaA.
3. GMP <=> GDP. ATP + GMP <=> ADP + GDP (R00332, EC 2.7.4.8). Catalysed by guanylate kinase: gmk (JTY_1425).
4. GDP <=> GTP. ATP + GDP <=> ADP + GTP (R00330, EC 2.7.4.6). Catalysed by nucleoside-diphosphate kinase: ndkA.

Pyrimidine ribonucleotide biosynthesis, UMP => UDP/UTP,CDP/CTP (module M00052, complete in this genome):
1. UMP <=> UDP. ATP + UMP <=> ADP + UDP (R00158, EC 2.7.4.22). Catalysed by uridylate kinase: pyrH (JTY_2899).
2. UDP <=> UTP. ATP + UDP <=> ADP + UTP (R00156, EC 2.7.4.6). Catalysed by nucleoside-diphosphate kinase: ndkA.
3. UTP <=> CTP. ATP + UTP + Ammonia <=> ADP + Orthophosphate + CTP (R00571, EC 6.3.4.2). Catalysed by CTP synthase: pyrG (JTY_1712). Alternatively: ATP + UTP + L-Glutamine + H2O <=> ADP + Orthophosphate + CTP + L-Glutamate (R00573, EC 6.3.4.2). Catalysed by CTP synthase: pyrG.
4. CTP <=> CDP. ATP + CDP <=> ADP + CTP (R00570, EC 2.7.4.6). Catalysed by nucleoside-diphosphate kinase: ndkA.

NAD biosynthesis, aspartate => quinolinate => NAD (module M00115, complete in this genome):
1. L-Aspartate <=> Iminoaspartate. L-Aspartate + Oxygen <=> Iminoaspartate + Hydrogen peroxide (R00481, EC 1.4.3.16). Catalysed by L-aspartate oxidase: nadB (JTY_1608).
2. Iminoaspartate <=> Quinolinate. Quinolinate + 2 H2O + Orthophosphate <=> Iminoaspartate + Glycerone phosphate (R04292, EC 2.5.1.72). Catalysed by quinolinate synthase: nadA (JTY_1607).
3. Quinolinate <=> Nicotinate D-ribonucleotide. Nicotinate D-ribonucleotide + Diphosphate + CO2 <=> Quinolinate + 5-Phospho-alpha-D-ribose 1-diphosphate (R03348, EC 2.4.2.19). Catalysed by nicotinate-nucleotide pyrophosphorylase (carboxylating): nadC (JTY_1609).
4. Nicotinate D-ribonucleotide <=> Deamino-NAD+. ATP + Nicotinate D-ribonucleotide <=> Diphosphate + Deamino-NAD+ (R03005, EC 2.7.7.1, 2.7.7.18). Catalysed by nicotinate-nucleotide adenylyltransferase: nadD (JTY_2431); HTH-type transcriptional regulator, transcriptional repressor of NAD biosynthesis genes: nadR (JTY_0218).
5. Deamino-NAD+ <=> NAD+. ATP + Deamino-NAD+ + L-Glutamine + H2O <=> AMP + Diphosphate + NAD+ + L-Glutamate (R00257, EC 6.3.5.1). Catalysed by NAD+ synthase (glutamine-hydrolysing): nadE (JTY_2451).

Pantothenate biosynthesis, valine/L-aspartate => pantothenate (module M00119, complete in this genome):
1. L-Valine <=> 3-Methyl-2-oxobutanoic acid. Reaction R01214 (ilvE), as in step 5 of module M00019.
2. 3-Methyl-2-oxobutanoic acid <=> 2-Dehydropantoate. 5,10-Methylenetetrahydrofolate + 3-Methyl-2-oxobutanoic acid + H2O <=> Tetrahydrofolate + 2-Dehydropantoate (R01226, EC 2.1.2.11). Catalysed by 3-methyl-2-oxobutanoate hydroxymethyltransferase: panB (JTY_2236).
3. 2-Dehydropantoate <=> (R)-Pantoate. (R)-Pantoate + NADP+ <=> 2-Dehydropantoate + NADPH + H+ (R02472, EC 1.1.1.169). Catalysed by 2-dehydropantoate 2-reductase: JTY_2590.
4. New starting compound: L-Aspartate <=> beta-Alanine. L-Aspartate <=> beta-Alanine + CO2 (R00489, EC 4.1.1.11, 4.1.1.15). Catalysed by aspartate 1-decarboxylase: panD (JTY_3666); glutamate decarboxylase: gadB (JTY_3498).
5. (R)-Pantoate + beta-Alanine <=> Pantothenate. ATP + (R)-Pantoate + beta-Alanine <=> AMP + Diphosphate + Pantothenate (R02473, EC 6.3.2.1). Catalysed by pantoate--beta-alanine ligase: panC (JTY_3667).

Coenzyme A biosynthesis, pantothenate => CoA (module M00120, complete in this genome):
1. Pantothenate <=> D-4'-Phosphopantothenate. ATP + Pantothenate <=> ADP + D-4'-Phosphopantothenate (R03018, EC 2.7.1.33). Catalysed by type I pantothenate kinase: coaA (JTY_1125); type III pantothenate kinase: JTY_3665.
2. D-4'-Phosphopantothenate <=> (R)-4'-Phosphopantothenoyl-L-cysteine. CTP + D-4'-Phosphopantothenate + L-Cysteine <=> CMP + Diphosphate + (R)-4'-Phosphopantothenoyl-L-cysteine (R04231, EC 6.3.2.5). Catalysed by phosphopantothenoylcysteine decarboxylase / phosphopantothenate---cysteine ligase: dfp (JTY_1427).
3. (R)-4'-Phosphopantothenoyl-L-cysteine <=> Pantetheine 4'-phosphate. (R)-4'-Phosphopantothenoyl-L-cysteine <=> Pantetheine 4'-phosphate + CO2 (R03269, EC 4.1.1.36). Catalysed by phosphopantothenoylcysteine decarboxylase / phosphopantothenate---cysteine ligase: dfp.
4. Pantetheine 4'-phosphate <=> Dephospho-CoA. ATP + Pantetheine 4'-phosphate <=> Diphosphate + Dephospho-CoA (R03035, EC 2.7.7.3). Catalysed by pantetheine-phosphate adenylyltransferase: coaD (JTY_2981).
5. Dephospho-CoA <=> CoA. ATP + Dephospho-CoA <=> ADP + CoA (R00130, EC 2.7.1.24). Catalysed by dephospho-CoA kinase: coaE (JTY_1644).

Biotin biosynthesis, pimeloyl-ACP/CoA => biotin (module M00123, complete in this genome):
1. Pimeloyl-[acyl-carrier protein] <=> 8-Amino-7-oxononanoate. Pimeloyl-[acyl-carrier protein] + L-Alanine <=> 8-Amino-7-oxononanoate + Acyl-carrier protein + CO2 (R10124, EC 2.3.1.47). Catalysed by 8-amino-7-oxononanoate synthase: bioF2 (JTY_0033), bioF1 (JTY_1597).
2. New starting compound: Pimeloyl-CoA <=> 8-Amino-7-oxononanoate. Pimeloyl-CoA + L-Alanine <=> 8-Amino-7-oxononanoate + CoA + CO2 (R03210, EC 2.3.1.47). Catalysed by 8-amino-7-oxononanoate synthase: bioF2, bioF1.
3. 8-Amino-7-oxononanoate <=> 7,8-Diaminononanoate. S-Adenosyl-L-methionine + 8-Amino-7-oxononanoate <=> S-Adenosyl-4-methylthio-2-oxobutanoate + 7,8-Diaminononanoate (R03231, EC 2.6.1.62). Catalysed by adenosylmethionine---8-amino-7-oxononanoate aminotransferase: bioA (JTY_1596).
4. 7,8-Diaminononanoate <=> Dethiobiotin. ATP + 7,8-Diaminononanoate + CO2 <=> ADP + Orthophosphate + Dethiobiotin (R03182, EC 6.3.3.3). Catalysed by dethiobiotin synthetase: bioD (JTY_1598).
5. Dethiobiotin <=> Biotin. Dethiobiotin + Sulfur donor + 2 S-Adenosyl-L-methionine + 2 e- + 2 H+ <=> Biotin + 2 L-Methionine + 2 5'-Deoxyadenosine (R01078, EC 2.8.1.6). Catalysed by biotin synthase: bioB (JTY_1602).

Ergothioneine biosynthesis, bacteria, histidine => ergothioneine (module M01062, complete in this genome):
1. L-Glutamate + L-Cysteine <=> gamma-L-Glutamyl-L-cysteine. ATP + L-Glutamate + L-Cysteine <=> ADP + Orthophosphate + gamma-L-Glutamyl-L-cysteine (R00894, EC 6.3.2.2). Catalysed by glutamate---cysteine ligase: gshA (JTY_3765); glutamate---cysteine ligase / carboxylate-amine ligase: JTY_0442.
2. New starting compound: L-Histidine <=> Hercynine. L-Histidine + 3 S-Adenosyl-L-methionine + H+ <=> Hercynine + 3 S-Adenosyl-L-homocysteine (R01169, EC 2.1.1.44). Catalysed by L-histidine Nalpha-methyltransferase: JTY_3762.
3. gamma-L-Glutamyl-L-cysteine + Hercynine <=> gamma-L-Glutamyl-S-(hercyn-2-yl)-L-cysteine S-oxide. Hercynine + gamma-L-Glutamyl-L-cysteine + Oxygen <=> gamma-L-Glutamyl-S-(hercyn-2-yl)-L-cysteine S-oxide + H2O (R11013, EC 1.14.99.50). Catalysed by gamma-glutamyl hercynylcysteine S-oxide synthase: JTY_3764.
4. gamma-L-Glutamyl-S-(hercyn-2-yl)-L-cysteine S-oxide <=> S-(Hercyn-2-yl)-L-cysteine S-oxide. gamma-L-Glutamyl-S-(hercyn-2-yl)-L-cysteine S-oxide + H2O <=> S-(Hercyn-2-yl)-L-cysteine S-oxide + L-Glutamate (R11021, EC 3.5.1.118). Catalysed by gamma-glutamyl hercynylcysteine S-oxide hydrolase: JTY_3763.
5. S-(Hercyn-2-yl)-L-cysteine S-oxide <=> Ergothioneine. S-(Hercyn-2-yl)-L-cysteine S-oxide + Reduced acceptor <=> Ergothioneine + Pyruvate + Ammonia + Acceptor (R11023, EC 4.4.1.36). Catalysed by hercynylcysteine S-oxide lyase: JTY_3761.

Galactofuranan biosynthesis, decaprenyl phosphate + UDP-GlcNAc (+ dTDP-Rha/UDP-Galf) => GL-5 (module M00888, complete in this genome):
1. Decaprenol phosphate + UDP-N-acetyl-D-glucosamine <=> GlcNAc-pyrophosphoryldecaprenol. UDP-N-acetyl-D-glucosamine + Decaprenol phosphate <=> UMP + GlcNAc-pyrophosphoryldecaprenol (R12075, EC 2.7.8.35). Catalysed by UDP-GlcNAc:undecaprenyl-phosphate/decaprenyl-phosphate GlcNAc-1-phosphate transferase: rfe (JTY_1337).
2. GlcNAc-pyrophosphoryldecaprenol + dTDP-L-rhamnose <=> Rhamnosyl-N-acetyl-glucosaminyl-decaprenyl diphosphate. dTDP-L-rhamnose + GlcNAc-pyrophosphoryldecaprenol <=> dTDP + Rhamnosyl-N-acetyl-glucosaminyl-decaprenyl diphosphate (R12077, EC 2.4.1.289). Catalysed by N-acetylglucosaminyl-diphospho-decaprenol L-rhamnosyltransferase: wbbL1 (JTY_3290).
3. Rhamnosyl-N-acetyl-glucosaminyl-decaprenyl diphosphate + UDP-alpha-D-galactofuranose <=> Glycolipid 3. UDP-alpha-D-galactofuranose + Rhamnosyl-N-acetyl-glucosaminyl-decaprenyl diphosphate <=> UDP + Glycolipid 3 (R12078, EC 2.4.1.287). Catalysed by rhamnopyranosyl-N-acetylglucosaminyl-diphospho-decaprenol beta-1,3/1,4-galactofuranosyltransferase: JTY_3846.
4. Glycolipid 3 <=> Glycolipid 4. UDP-alpha-D-galactofuranose + Glycolipid 3 <=> UDP + Glycolipid 4 (R12079, EC 2.4.1.287). Catalysed by rhamnopyranosyl-N-acetylglucosaminyl-diphospho-decaprenol beta-1,3/1,4-galactofuranosyltransferase: JTY_3846.
5. Glycolipid 4 <=> Glycolipid 5. UDP-alpha-D-galactofuranose + Glycolipid 4 <=> UDP + Glycolipid 5 (R12080, EC 2.4.1.288). Catalysed by galactofuranosylgalactofuranosylrhamnosyl-N-acetylglucosaminyl-diphospho-decaprenol beta-1,5/1,6-galactofuranosyltransferase: JTY_3872.

GABA (gamma-Aminobutyrate) shunt (module M00027, complete in this genome):
1. L-Glutamate <=> 4-Aminobutanoate. L-Glutamate <=> 4-Aminobutanoate + CO2 (R00261, EC 4.1.1.15). Catalysed by glutamate decarboxylase: gadB.
2. 4-Aminobutanoate <=> Succinate semialdehyde. 4-Aminobutanoate + 2-Oxoglutarate <=> Succinate semialdehyde + L-Glutamate (R01648, EC 2.6.1.19). Catalysed by 4-aminobutyrate aminotransferase / (S)-3-amino-2-methylpropionate transaminase / 5-aminovalerate transaminase: gabT (JTY_2606).
3. Succinate semialdehyde <=> Succinate. Succinate semialdehyde + NAD+ + H2O <=> Succinate + NADH + H+ (R00713, EC 1.2.1.16). Catalysed by succinate-semialdehyde dehydrogenase / glutarate-semialdehyde dehydrogenase: gabD1 (JTY_0240), gabD2 (JTY_1745). Alternatively: Succinate semialdehyde + NADP+ + H2O <=> Succinate + NADPH + H+ (R00714, EC 1.2.1.16, 1.2.1.79). Catalysed by succinate-semialdehyde dehydrogenase / glutarate-semialdehyde dehydrogenase: gabD1, gabD2.

Adenine ribonucleotide biosynthesis, IMP => ADP,ATP (module M00049, complete in this genome):
1. IMP <=> N6-(1,2-Dicarboxyethyl)-AMP. GTP + IMP + L-Aspartate <=> GDP + Orthophosphate + N6-(1,2-Dicarboxyethyl)-AMP (R01135, EC 6.3.4.4). Catalysed by adenylosuccinate synthase: purA (JTY_0365).
2. N6-(1,2-Dicarboxyethyl)-AMP <=> AMP. N6-(1,2-Dicarboxyethyl)-AMP <=> Fumarate + AMP (R01083, EC 4.3.2.2). Catalysed by adenylosuccinate lyase: purB.
3. AMP <=> ADP. ATP + AMP <=> 2 ADP (R00127, EC 2.7.4.3). Catalysed by adenylate kinase: adk (JTY_0753).
4. ADP <=> ATP. ATP + NDP <=> ADP + Nucleoside triphosphate (R00331, EC 2.7.4.6). Catalysed by nucleoside-diphosphate kinase: ndkA.

Assimilatory sulfate reduction, sulfate => H2S (module M00176, complete in this genome):
1. Sulfate <=> Adenylyl sulfate. ATP + Sulfate <=> Diphosphate + Adenylyl sulfate (R00529, EC 2.7.7.4). Catalysed by bifunctional enzyme CysN/CysC: cysN (JTY_1320); sulfate adenylyltransferase subunit 2: cysD (JTY_1319).
2. Adenylyl sulfate <=> 3'-Phosphoadenylyl sulfate. ATP + Adenylyl sulfate <=> ADP + 3'-Phosphoadenylyl sulfate (R00509, EC 2.7.1.25). Catalysed by bifunctional enzyme CysN/CysC: cysN.
3. 3'-Phosphoadenylyl sulfate <=> Sulfite. Thioredoxin + 3'-Phosphoadenylyl sulfate <=> Thioredoxin disulfide + Sulfite + Adenosine 3',5'-bisphosphate (R02021, EC 1.8.4.8). Catalysed by phosphoadenosine phosphosulfate reductase: cysH (JTY_2400).
4. Sulfite <=> Hydrogen sulfide. Hydrogen sulfide + 6 Oxidized ferredoxin + 3 H2O <=> Sulfite + 6 Reduced ferredoxin + 6 H+ (R00859, EC 1.8.7.1). Catalysed by sulfite reductase (ferredoxin): nirA (JTY_2399).

UDP-Glc biosynthesis, Glc => UDP-Glc (module M00549, complete in this genome):
1. alpha-D-Glucose <=> alpha-D-Glucose 6-phosphate. Reaction R01786 (JTY_0669), as in step 1 of module M00001. Alternatively: Reaction R02189 (ppgK), as in step 1 of module M00001.
2. alpha-D-Glucose 6-phosphate <=> D-Glucose 1-phosphate. D-Glucose 1-phosphate <=> alpha-D-Glucose 6-phosphate (R00959, EC 5.4.2.2). Catalysed by phosphoglucomutase: pgmA (JTY_3088).
3. D-Glucose 1-phosphate <=> UDP-glucose. UTP + D-Glucose 1-phosphate <=> Diphosphate + UDP-glucose (R00289, EC 2.7.7.9). Catalysed by UTP--glucose-1-phosphate uridylyltransferase: galU (JTY_1020).

Glycine cleavage system (module M00621, complete in this genome):
1. Glycine + Lipoylprotein <=> [Protein]-S8-aminomethyldihydrolipoyllysine + CO2 (R03425, EC 1.4.4.2). Catalysed by glycine cleavage system P protein (glycine dehydrogenase): gcvB (JTY_1851).
2. [Protein]-S8-aminomethyldihydrolipoyllysine + Tetrahydrofolate <=> Dihydrolipoylprotein + 5,10-Methylenetetrahydrofolate + Ammonia (R04125, EC 2.1.2.10). Catalysed by glycine cleavage system T protein (aminomethyltransferase): gcvT (JTY_2221).
3. Dihydrolipoylprotein <=> Lipoylprotein. Dihydrolipoylprotein + NAD+ <=> Lipoylprotein + NADH + H+ (R03815, EC 1.8.1.4). Catalysed by dihydrolipoyl dehydrogenase: lpd.
4. From the substrate of step 2: Glycine + Tetrahydrofolate <=> Ammonia + 5,10-Methylenetetrahydrofolate. Glycine + Tetrahydrofolate + NAD+ <=> 5,10-Methylenetetrahydrofolate + Ammonia + CO2 + NADH + H+ (R01221, EC 1.4.1.27). Catalysed by glycine cleavage system P protein (glycine dehydrogenase): gcvB; dihydrolipoyl dehydrogenase: lpd; glycine cleavage system T protein (aminomethyltransferase): gcvT; glycine cleavage system H protein: gcvH (JTY_1845).

Leucine biosynthesis, 2-oxoisovalerate => 2-oxoisocaproate (module M00432, complete in this genome):
1. 3-Methyl-2-oxobutanoic acid + Acetyl-CoA <=> alpha-Isopropylmalate. alpha-Isopropylmalate + CoA <=> Acetyl-CoA + 3-Methyl-2-oxobutanoic acid + H2O (R01213, EC 2.3.3.13). Catalysed by 2-isopropylmalate synthase: leuA (JTY_3772).
2. alpha-Isopropylmalate => (2R,3S)-3-Isopropylmalate. alpha-Isopropylmalate <=> 2-Isopropylmaleate + H2O (R03968, EC 4.2.1.33). Catalysed by 3-isopropylmalate/(R)-2-methylmalate dehydratase large subunit: leuC (JTY_3004); 3-isopropylmalate/(R)-2-methylmalate dehydratase small subunit: leuD (JTY_3003). Then: (2R,3S)-3-Isopropylmalate <=> 2-Isopropylmaleate + H2O (R04001, EC 4.2.1.33). Catalysed by 3-isopropylmalate/(R)-2-methylmalate dehydratase large subunit: leuC; 3-isopropylmalate/(R)-2-methylmalate dehydratase small subunit: leuD.
3. (2R,3S)-3-Isopropylmalate <=> 4-Methyl-2-oxopentanoate. (2R,3S)-3-Isopropylmalate + NAD+ <=> (2S)-2-Isopropyl-3-oxosuccinate + NADH + H+ (R04426, EC 1.1.1.85). Catalysed by 3-isopropylmalate dehydrogenase: leuB (JTY_3011). Then: 4-Methyl-2-oxopentanoate + CO2 <=> (2S)-2-Isopropyl-3-oxosuccinate (R01652). Non-enzymatic.

dTDP-L-Rha biosynthesis, Glc-1P => dTDP-L-Rha (module M00793, complete in this genome):
1. D-Glucose 1-phosphate <=> dTDP-glucose. dTTP + D-Glucose 1-phosphate <=> Diphosphate + dTDP-glucose (R02328, EC 2.7.7.24). Catalysed by glucose-1-phosphate thymidylyltransferase: rmlA (JTY_0343).
2. dTDP-glucose <=> dTDP-4-oxo-6-deoxy-D-glucose. dTDP-glucose <=> dTDP-4-oxo-6-deoxy-D-glucose + H2O (R06513, EC 4.2.1.46). Catalysed by dTDP-glucose 4,6-dehydratase: rmlB1 (JTY_3529), rfbB (JTY_3848).
3. dTDP-4-oxo-6-deoxy-D-glucose <=> dTDP-4-dehydro-beta-L-rhamnose (R06514, EC 5.1.3.13). Catalysed by dTDP-4-dehydrorhamnose 3,5-epimerase: rmlC (JTY_3530).
4. dTDP-4-dehydro-beta-L-rhamnose <=> dTDP-L-rhamnose. dTDP-L-rhamnose + NADP+ <=> dTDP-4-dehydro-beta-L-rhamnose + NADPH + H+ (R02777, EC 1.1.1.133). Catalysed by dTDP-4-dehydrorhamnose reductase: rmld (JTY_3291).

Glycogen biosynthesis, glucose-1P => glycogen/starch (module M00854, complete in this genome):
1. D-Glucose 1-phosphate <=> UDP-glucose. Reaction R00289 (galU), as in step 3 of module M00549.
2. UDP-glucose <=> Amylose. UDP-glucose + Amylose <=> UDP + Amylose (R00292, EC 2.4.1.11). Catalysed by glycogen synthase: JTY_3050.
3. From the substrate of step 1: D-Glucose 1-phosphate <=> ADP-glucose. ATP + D-Glucose 1-phosphate <=> Diphosphate + ADP-glucose (R00948, EC 2.7.7.27). Catalysed by glucose-1-phosphate adenylyltransferase: glgC (JTY_1248).
4. ADP-glucose <=> Amylose. Reaction R02421. No gene is listed for this step.
5. Amylose <=> Starch (R02110, EC 2.4.1.18). Catalysed by 1,4-alpha-glucan branching enzyme: glgB (JTY_1362); 1,4-alpha-glucan branching enzyme: JTY_3049.

Lipoic acid biosynthesis, plants and bacteria, octanoyl-ACP => dihydrolipoyl-E2/H (module M00881, complete in this genome):
1. Octanoyl-[acp] <=> [Lipoyl-carrier protein E2]-N6-octanoyl-L-lysine. Octanoyl-[acp] + Lipoyl-carrier protein E2 <=> [Lipoyl-carrier protein E2]-N6-octanoyl-L-lysine + Acyl-carrier protein (R12427, EC 2.3.1.181). Catalysed by lipoyl(octanoyl) transferase: lipB (JTY_2227).
2. [Lipoyl-carrier protein E2]-N6-octanoyl-L-lysine <=> Enzyme N6-(dihydrolipoyl)lysine. [Lipoyl-carrier protein E2]-N6-octanoyl-L-lysine + [Fe-S] cluster scaffold protein carrying a [4Fe-4S]2+ cluster + 2 S-Adenosyl-L-methionine + 2 Reduced [2Fe-2S] ferredoxin + 8 H+ <=> Enzyme N6-(dihydrolipoyl)lysine + [Fe-S] cluster scaffold protein + 2 Hydrogen sulfide + 4 Fe2+ + 2 L-Methionine + 2 5'-Deoxyadenosine + 2 Oxidized [2Fe-2S] ferredoxin (R12423, EC 2.8.1.8). Catalysed by lipoyl synthase: lipA (JTY_2228).
3. From the substrate of step 1: Octanoyl-[acp] <=> [Glycine cleavage system H]-N6-octanoyl-L-lysine. Octanoyl-[acp] + Glycine cleavage system H <=> [Glycine cleavage system H]-N6-octanoyl-L-lysine + Acyl-carrier protein (R12428, EC 2.3.1.181). Catalysed by lipoyl(octanoyl) transferase: lipB.
4. [Glycine cleavage system H]-N6-octanoyl-L-lysine <=> Dihydrolipoylprotein. [Glycine cleavage system H]-N6-octanoyl-L-lysine + [Fe-S] cluster scaffold protein carrying a [4Fe-4S]2+ cluster + 2 S-Adenosyl-L-methionine + 2 Reduced [2Fe-2S] ferredoxin + 8 H+ <=> Dihydrolipoylprotein + [Fe-S] cluster scaffold protein + 2 Hydrogen sulfide + 4 Fe2+ + 2 L-Methionine + 2 5'-Deoxyadenosine + 2 Oxidized [2Fe-2S] ferredoxin (R12424, EC 2.8.1.8). Catalysed by lipoyl synthase: lipA.

Proline metabolism (module M00972, complete in this genome):
1. L-Ornithine <=> L-Glutamate 5-semialdehyde. L-Ornithine + 2-Oxoglutarate <=> L-Glutamate 5-semialdehyde + L-Glutamate (R00667, EC 2.6.1.13). Catalysed by ornithine--oxo-acid transaminase: rocD1 (JTY_2337).
2. L-Glutamate 5-semialdehyde <=> (S)-1-Pyrroline-5-carboxylate. L-Glutamate 5-semialdehyde <=> (S)-1-Pyrroline-5-carboxylate + H2O (R03314). Non-enzymatic.
3. (S)-1-Pyrroline-5-carboxylate <=> L-Proline. L-Proline + NAD+ <=> (S)-1-Pyrroline-5-carboxylate + NADH + H+ (R01248, EC 1.5.1.2). Catalysed by pyrroline-5-carboxylate reductase: proC (JTY_0512). Alternatively: L-Proline + NADP+ <=> (S)-1-Pyrroline-5-carboxylate + NADPH + H+ (R01251, EC 1.5.1.2). Catalysed by pyrroline-5-carboxylate reductase: proC.
4. L-Proline <=> (S)-1-Pyrroline-5-carboxylate. L-Proline + Quinone <=> (S)-1-Pyrroline-5-carboxylate + Hydroquinone (R01253, EC 1.5.5.2). Catalysed by proline dehydrogenase: JTY_1223.

Serine biosynthesis, glycerate-3P => serine (module M00020, complete in this genome):
1. 3-Phospho-D-glycerate <=> 3-Phosphonooxypyruvate. 3-Phospho-D-glycerate + NAD+ <=> 3-Phosphonooxypyruvate + NADH + H+ (R01513, EC 1.1.1.95). Catalysed by D-3-phosphoglycerate dehydrogenase / 2-oxoglutarate reductase: serA2 (JTY_0748), serA1 (JTY_3012).
2. 3-Phosphonooxypyruvate <=> O-Phospho-L-serine. O-Phospho-L-serine + 2-Oxoglutarate <=> 3-Phosphonooxypyruvate + L-Glutamate (R04173, EC 2.6.1.52). Catalysed by phosphoserine aminotransferase: serC (JTY_0906).
3. O-Phospho-L-serine <=> L-Serine. O-Phospho-L-serine + H2O <=> L-Serine + Orthophosphate (R00582, EC 3.1.3.3). Catalysed by phosphoserine phosphatase: serB2 (JTY_3061).

C10-C20 isoprenoid biosynthesis, bacteria (module M00364, complete in this genome):
1. Dimethylallyl diphosphate + Isopentenyl diphosphate <=> Geranyl diphosphate. Dimethylallyl diphosphate + Isopentenyl diphosphate <=> Diphosphate + Geranyl diphosphate (R01658, EC 2.5.1.1). Catalysed by geranylgeranyl diphosphate synthase, type I: grcC2 (JTY_1016), idsA2 (JTY_2182), idsB (JTY_3452), idsA1 (JTY_3468).
2. Geranyl diphosphate + Isopentenyl diphosphate <=> trans,trans-Farnesyl diphosphate. Geranyl diphosphate + Isopentenyl diphosphate <=> Diphosphate + trans,trans-Farnesyl diphosphate (R02003, EC 2.5.1.10). Catalysed by geranylgeranyl diphosphate synthase, type I: grcC2, idsA2, idsB, idsA1.
3. trans,trans-Farnesyl diphosphate + Isopentenyl diphosphate <=> Geranylgeranyl diphosphate. trans,trans-Farnesyl diphosphate + Isopentenyl diphosphate <=> Diphosphate + Geranylgeranyl diphosphate (R02061, EC 2.5.1.29). Catalysed by geranylgeranyl diphosphate synthase, type I: grcC2, idsA2, idsB, idsA1.

Proline biosynthesis, glutamate => proline (module M00015, complete in this genome):
1. L-Glutamate <=> L-Glutamyl 5-phosphate. ATP + L-Glutamate <=> ADP + L-Glutamyl 5-phosphate (R00239, EC 2.7.2.11). Catalysed by glutamate 5-kinase: proB (JTY_2453).
